# Metabolic pathways - Nitrosococcus halophilus (part 1 of 7)
KEGG pathway nhl01100
Organism: Nitrosococcus halophilus (Prokaryotes > Bacteria > other Gammaproteobacteria > Nitrosococcus)
Genes are placed on KEGG's reference pathway by orthology. The organism may not use every step.
Class: Pathway map

Fatty acid biosynthesis, elongation (module M00083, complete in this genome)
1) Acetyl-[acyl-carrier protein] + Malonyl-[acyl-carrier protein] <=> Acetoacetyl-[acp]. Acetyl-[acyl-carrier protein] + Malonyl-[acyl-carrier protein] <=> Acetoacetyl-[acp] + CO2 + Acyl-carrier protein (R04355, EC 2.3.1.179, 2.3.1.41). Catalysed by 3-oxoacyl-[acyl-carrier-protein] synthase I: Nhal_2719; 3-oxoacyl-[acyl-carrier-protein] synthase II: Nhal_3119.
2) Acetoacetyl-[acp] <=> (3R)-3-Hydroxybutanoyl-[acyl-carrier protein]. (3R)-3-Hydroxybutanoyl-[acyl-carrier protein] + NADP+ <=> Acetoacetyl-[acp] + NADPH + H+ (R04533, EC 1.1.1.100). Catalysed by 3-oxoacyl-[acyl-carrier protein] reductase: Nhal_1378, Nhal_3117, Nhal_3411.
3) (3R)-3-Hydroxybutanoyl-[acyl-carrier protein] <=> But-2-enoyl-[acyl-carrier protein]. (3R)-3-Hydroxybutanoyl-[acyl-carrier protein] <=> But-2-enoyl-[acyl-carrier protein] + H2O (R04428, EC 4.2.1.59). Catalysed by 3-hydroxyacyl-[acyl-carrier protein] dehydratase / trans-2-decenoyl-[acyl-carrier protein] isomerase: Nhal_2778; 3-hydroxyacyl-[acyl-carrier-protein] dehydratase: Nhal_2462.
4) But-2-enoyl-[acyl-carrier protein] <=> Butyryl-[acp]. Butyryl-[acp] + NAD+ <=> But-2-enoyl-[acyl-carrier protein] + NADH + H+ (R04429, EC 1.3.1.9). Catalysed by enoyl-[acyl-carrier protein] reductase I: Nhal_0797. Alternatively: Butyryl-[acp] + NADP+ <=> But-2-enoyl-[acyl-carrier protein] + NADPH + H+ (R04430, EC 1.3.1.10). Catalysed by enoyl-[acyl-carrier protein] reductase I: Nhal_0797.
5) Butyryl-[acp] + Malonyl-[acyl-carrier protein] <=> 3-Oxohexanoyl-[acp]. Butyryl-[acp] + Malonyl-[acyl-carrier protein] <=> 3-Oxohexanoyl-[acp] + CO2 + Acyl-carrier protein (R04952, EC 2.3.1.179, 2.3.1.41). Catalysed by 3-oxoacyl-[acyl-carrier-protein] synthase I: Nhal_2719; 3-oxoacyl-[acyl-carrier-protein] synthase II: Nhal_3119.
6) 3-Oxohexanoyl-[acp] <=> (3R)-3-Hydroxyhexanoyl-[acyl-carrier protein]. (3R)-3-Hydroxyhexanoyl-[acyl-carrier protein] + NADP+ <=> 3-Oxohexanoyl-[acp] + NADPH + H+ (R04953, EC 1.1.1.100). Catalysed by 3-oxoacyl-[acyl-carrier protein] reductase: Nhal_1378, Nhal_3117, Nhal_3411.
7) (3R)-3-Hydroxyhexanoyl-[acyl-carrier protein] <=> trans-Hex-2-enoyl-[acp]. (3R)-3-Hydroxyhexanoyl-[acyl-carrier protein] <=> trans-Hex-2-enoyl-[acp] + H2O (R04954, EC 4.2.1.59). Catalysed by 3-hydroxyacyl-[acyl-carrier protein] dehydratase / trans-2-decenoyl-[acyl-carrier protein] isomerase: Nhal_2778; 3-hydroxyacyl-[acyl-carrier-protein] dehydratase: Nhal_2462.
8) trans-Hex-2-enoyl-[acp] <=> Hexanoyl-[acp]. Hexanoyl-[acp] + NAD+ <=> trans-Hex-2-enoyl-[acp] + NADH + H+ (R04955, EC 1.3.1.9). Catalysed by enoyl-[acyl-carrier protein] reductase I: Nhal_0797. Alternatively: Hexanoyl-[acp] + NADP+ <=> trans-Hex-2-enoyl-[acp] + NADPH + H+ (R04956, EC 1.3.1.10). Catalysed by enoyl-[acyl-carrier protein] reductase I: Nhal_0797.
9) Hexanoyl-[acp] + Malonyl-[acyl-carrier protein] <=> 3-Oxooctanoyl-[acp]. Hexanoyl-[acp] + Malonyl-[acyl-carrier protein] <=> 3-Oxooctanoyl-[acp] + CO2 + Acyl-carrier protein (R04957, EC 2.3.1.179, 2.3.1.41). Catalysed by 3-oxoacyl-[acyl-carrier-protein] synthase I: Nhal_2719; 3-oxoacyl-[acyl-carrier-protein] synthase II: Nhal_3119.
10) 3-Oxooctanoyl-[acp] <=> (3R)-3-Hydroxyoctanoyl-[acyl-carrier protein]. (3R)-3-Hydroxyoctanoyl-[acyl-carrier protein] + NADP+ <=> 3-Oxooctanoyl-[acp] + NADPH + H+ (R04536, EC 1.1.1.100). Catalysed by 3-oxoacyl-[acyl-carrier protein] reductase: Nhal_1378, Nhal_3117, Nhal_3411.
11) (3R)-3-Hydroxyoctanoyl-[acyl-carrier protein] <=> trans-Oct-2-enoyl-[acp]. (3R)-3-Hydroxyoctanoyl-[acyl-carrier protein] <=> trans-Oct-2-enoyl-[acp] + H2O (R04537, EC 4.2.1.59). Catalysed by 3-hydroxyacyl-[acyl-carrier protein] dehydratase / trans-2-decenoyl-[acyl-carrier protein] isomerase: Nhal_2778; 3-hydroxyacyl-[acyl-carrier-protein] dehydratase: Nhal_2462.
12) trans-Oct-2-enoyl-[acp] <=> Octanoyl-[acp]. Octanoyl-[acp] + NAD+ <=> trans-Oct-2-enoyl-[acp] + NADH + H+ (R04958, EC 1.3.1.9). Catalysed by enoyl-[acyl-carrier protein] reductase I: Nhal_0797. Alternatively: Octanoyl-[acp] + NADP+ <=> trans-Oct-2-enoyl-[acp] + NADPH + H+ (R04959, EC 1.3.1.10). Catalysed by enoyl-[acyl-carrier protein] reductase I: Nhal_0797.
13) Octanoyl-[acp] + Malonyl-[acyl-carrier protein] <=> 3-Oxodecanoyl-[acp]. Octanoyl-[acp] + Malonyl-[acyl-carrier protein] <=> 3-Oxodecanoyl-[acp] + CO2 + Acyl-carrier protein (R04960, EC 2.3.1.179, 2.3.1.41). Catalysed by 3-oxoacyl-[acyl-carrier-protein] synthase I: Nhal_2719; 3-oxoacyl-[acyl-carrier-protein] synthase II: Nhal_3119.
14) 3-Oxodecanoyl-[acp] <=> (3R)-3-Hydroxydecanoyl-[acyl-carrier protein]. (3R)-3-Hydroxydecanoyl-[acyl-carrier protein] + NADP+ <=> 3-Oxodecanoyl-[acp] + NADPH (R04534, EC 1.1.1.100). Catalysed by 3-oxoacyl-[acyl-carrier protein] reductase: Nhal_1378, Nhal_3117, Nhal_3411.
15) (3R)-3-Hydroxydecanoyl-[acyl-carrier protein] <=> trans-Dec-2-enoyl-[acp]. (3R)-3-Hydroxydecanoyl-[acyl-carrier protein] <=> trans-Dec-2-enoyl-[acp] + H2O (R04535, EC 4.2.1.59). Catalysed by 3-hydroxyacyl-[acyl-carrier protein] dehydratase / trans-2-decenoyl-[acyl-carrier protein] isomerase: Nhal_2778; 3-hydroxyacyl-[acyl-carrier-protein] dehydratase: Nhal_2462.
16) trans-Dec-2-enoyl-[acp] <=> Decanoyl-[acp]. Decanoyl-[acp] + NAD+ <=> trans-Dec-2-enoyl-[acp] + NADH + H+ (R04961, EC 1.3.1.9). Catalysed by enoyl-[acyl-carrier protein] reductase I: Nhal_0797. Alternatively: Decanoyl-[acp] + NADP+ <=> trans-Dec-2-enoyl-[acp] + NADPH + H+ (R04962, EC 1.3.1.10). Catalysed by enoyl-[acyl-carrier protein] reductase I: Nhal_0797.
17) Decanoyl-[acp] + Malonyl-[acyl-carrier protein] <=> 3-Oxododecanoyl-[acp]. Decanoyl-[acp] + Malonyl-[acyl-carrier protein] <=> 3-Oxododecanoyl-[acp] + CO2 + Acyl-carrier protein (R04963, EC 2.3.1.179, 2.3.1.41). Catalysed by 3-oxoacyl-[acyl-carrier-protein] synthase I: Nhal_2719; 3-oxoacyl-[acyl-carrier-protein] synthase II: Nhal_3119.
18) 3-Oxododecanoyl-[acp] <=> (3R)-3-Hydroxydodecanoyl-[acyl-carrier protein]. (3R)-3-Hydroxydodecanoyl-[acyl-carrier protein] + NADP+ <=> 3-Oxododecanoyl-[acp] + NADPH + H+ (R04964, EC 1.1.1.100). Catalysed by 3-oxoacyl-[acyl-carrier protein] reductase: Nhal_1378, Nhal_3117, Nhal_3411.
19) (3R)-3-Hydroxydodecanoyl-[acyl-carrier protein] <=> trans-Dodec-2-enoyl-[acp]. (3R)-3-Hydroxydodecanoyl-[acyl-carrier protein] <=> trans-Dodec-2-enoyl-[acp] + H2O (R04965, EC 4.2.1.59). Catalysed by 3-hydroxyacyl-[acyl-carrier protein] dehydratase / trans-2-decenoyl-[acyl-carrier protein] isomerase: Nhal_2778; 3-hydroxyacyl-[acyl-carrier-protein] dehydratase: Nhal_2462.
20) trans-Dodec-2-enoyl-[acp] <=> Dodecanoyl-[acyl-carrier protein]. Dodecanoyl-[acyl-carrier protein] + NAD+ <=> trans-Dodec-2-enoyl-[acp] + NADH + H+ (R04724, EC 1.3.1.9). Catalysed by enoyl-[acyl-carrier protein] reductase I: Nhal_0797. Alternatively: Dodecanoyl-[acyl-carrier protein] + NADP+ <=> trans-Dodec-2-enoyl-[acp] + NADPH + H+ (R04725, EC 1.3.1.10). Catalysed by enoyl-[acyl-carrier protein] reductase I: Nhal_0797.
21) Dodecanoyl-[acyl-carrier protein] + Malonyl-[acyl-carrier protein] <=> 3-Oxotetradecanoyl-[acp]. Dodecanoyl-[acyl-carrier protein] + Malonyl-[acyl-carrier protein] <=> 3-Oxotetradecanoyl-[acp] + CO2 + Acyl-carrier protein (R04726, EC 2.3.1.179, 2.3.1.41). Catalysed by 3-oxoacyl-[acyl-carrier-protein] synthase I: Nhal_2719; 3-oxoacyl-[acyl-carrier-protein] synthase II: Nhal_3119.
22) 3-Oxotetradecanoyl-[acp] <=> (3R)-3-Hydroxytetradecanoyl-[acyl-carrier protein]. (3R)-3-Hydroxytetradecanoyl-[acyl-carrier protein] + NADP+ <=> 3-Oxotetradecanoyl-[acp] + NADPH + H+ (R04566, EC 1.1.1.100). Catalysed by 3-oxoacyl-[acyl-carrier protein] reductase: Nhal_1378, Nhal_3117, Nhal_3411.
23) (3R)-3-Hydroxytetradecanoyl-[acyl-carrier protein] <=> trans-Tetradec-2-enoyl-[acp]. (3R)-3-Hydroxytetradecanoyl-[acyl-carrier protein] <=> trans-Tetradec-2-enoyl-[acp] + H2O (R04568, EC 4.2.1.59). Catalysed by 3-hydroxyacyl-[acyl-carrier protein] dehydratase / trans-2-decenoyl-[acyl-carrier protein] isomerase: Nhal_2778; 3-hydroxyacyl-[acyl-carrier-protein] dehydratase: Nhal_2462.
24) trans-Tetradec-2-enoyl-[acp] <=> Tetradecanoyl-[acp]. Tetradecanoyl-[acp] + NAD+ <=> trans-Tetradec-2-enoyl-[acp] + NADH + H+ (R04966, EC 1.3.1.9). Catalysed by enoyl-[acyl-carrier protein] reductase I: Nhal_0797. Alternatively: Tetradecanoyl-[acp] + NADP+ <=> trans-Tetradec-2-enoyl-[acp] + NADPH + H+ (R04967, EC 1.3.1.10). Catalysed by enoyl-[acyl-carrier protein] reductase I: Nhal_0797.
25) Tetradecanoyl-[acp] + Malonyl-[acyl-carrier protein] <=> 3-Oxohexadecanoyl-[acp]. Tetradecanoyl-[acp] + Malonyl-[acyl-carrier protein] <=> 3-Oxohexadecanoyl-[acp] + CO2 + Acyl-carrier protein (R04968, EC 2.3.1.179, 2.3.1.41). Catalysed by 3-oxoacyl-[acyl-carrier-protein] synthase I: Nhal_2719; 3-oxoacyl-[acyl-carrier-protein] synthase II: Nhal_3119.
26) 3-Oxohexadecanoyl-[acp] <=> (3R)-3-Hydroxypalmitoyl-[acyl-carrier protein]. (3R)-3-Hydroxypalmitoyl-[acyl-carrier protein] + NADP+ <=> 3-Oxohexadecanoyl-[acp] + NADPH + H+ (R04543, EC 1.1.1.100). Catalysed by 3-oxoacyl-[acyl-carrier protein] reductase: Nhal_1378, Nhal_3117, Nhal_3411.
27) (3R)-3-Hydroxypalmitoyl-[acyl-carrier protein] <=> trans-Hexadec-2-enoyl-[acp]. (3R)-3-Hydroxypalmitoyl-[acyl-carrier protein] <=> trans-Hexadec-2-enoyl-[acp] + H2O (R04544, EC 4.2.1.59). Catalysed by 3-hydroxyacyl-[acyl-carrier protein] dehydratase / trans-2-decenoyl-[acyl-carrier protein] isomerase: Nhal_2778; 3-hydroxyacyl-[acyl-carrier-protein] dehydratase: Nhal_2462.
28) trans-Hexadec-2-enoyl-[acp] <=> Hexadecanoyl-[acp]. Hexadecanoyl-[acp] + NAD+ <=> trans-Hexadec-2-enoyl-[acp] + NADH + H+ (R04969, EC 1.3.1.9). Catalysed by enoyl-[acyl-carrier protein] reductase I: Nhal_0797. Alternatively: Hexadecanoyl-[acp] + NADP+ <=> trans-Hexadec-2-enoyl-[acp] + NADPH + H+ (R04970, EC 1.3.1.10). Catalysed by enoyl-[acyl-carrier protein] reductase I: Nhal_0797.

beta-Oxidation (module M00087, complete in this genome)
1) Palmitoyl-CoA <=> trans-Hexadec-2-enoyl-CoA. Palmitoyl-CoA + FAD <=> trans-Hexadec-2-enoyl-CoA + FADH2 (R01279, EC 1.3.99.-). Catalysed by acyl-CoA dehydrogenase: Nhal_2075.
2) trans-Hexadec-2-enoyl-CoA <=> (S)-3-Hydroxyhexadecanoyl-CoA. (S)-3-Hydroxyhexadecanoyl-CoA <=> trans-Hexadec-2-enoyl-CoA + H2O (R04738, EC 4.2.1.17). Catalysed by 3-hydroxyacyl-CoA dehydrogenase / enoyl-CoA hydratase / 3-hydroxybutyryl-CoA epimerase: Nhal_2077, Nhal_2479.
3) (S)-3-Hydroxyhexadecanoyl-CoA <=> 3-Oxopalmitoyl-CoA. (S)-3-Hydroxyhexadecanoyl-CoA + NAD+ <=> 3-Oxopalmitoyl-CoA + NADH + H+ (R04737, EC 1.1.1.35). Catalysed by 3-hydroxyacyl-CoA dehydrogenase / enoyl-CoA hydratase / 3-hydroxybutyryl-CoA epimerase: Nhal_2077, Nhal_2479.
4) 3-Oxopalmitoyl-CoA <=> Tetradecanoyl-CoA + Acetyl-CoA. Tetradecanoyl-CoA + Acetyl-CoA <=> CoA + 3-Oxopalmitoyl-CoA (R03991, EC 2.3.1.16). Catalysed by acetyl-CoA acyltransferase: Nhal_2076.
5) Tetradecanoyl-CoA <=> trans-Tetradec-2-enoyl-CoA. Tetradecanoyl-CoA + FAD <=> trans-Tetradec-2-enoyl-CoA + FADH2 (R03990, EC 1.3.99.-). Catalysed by acyl-CoA dehydrogenase: Nhal_2075.
6) trans-Tetradec-2-enoyl-CoA <=> (S)-3-Hydroxytetradecanoyl-CoA. (S)-3-Hydroxytetradecanoyl-CoA <=> trans-Tetradec-2-enoyl-CoA + H2O (R04740, EC 4.2.1.17). Catalysed by 3-hydroxyacyl-CoA dehydrogenase / enoyl-CoA hydratase / 3-hydroxybutyryl-CoA epimerase: Nhal_2077, Nhal_2479.
7) (S)-3-Hydroxytetradecanoyl-CoA <=> 3-Oxotetradecanoyl-CoA. (S)-3-Hydroxytetradecanoyl-CoA + NAD+ <=> 3-Oxotetradecanoyl-CoA + NADH (R04739, EC 1.1.1.35). Catalysed by 3-hydroxyacyl-CoA dehydrogenase / enoyl-CoA hydratase / 3-hydroxybutyryl-CoA epimerase: Nhal_2077, Nhal_2479.
8) 3-Oxotetradecanoyl-CoA <=> Lauroyl-CoA + Acetyl-CoA. Lauroyl-CoA + Acetyl-CoA <=> CoA + 3-Oxotetradecanoyl-CoA (R03858, EC 2.3.1.16). Catalysed by acetyl-CoA acyltransferase: Nhal_2076.
9) Lauroyl-CoA <=> 2-trans-Dodecenoyl-CoA. Lauroyl-CoA + FAD <=> 2-trans-Dodecenoyl-CoA + FADH2 (R03857, EC 1.3.99.-). Catalysed by acyl-CoA dehydrogenase: Nhal_2075.
10) 2-trans-Dodecenoyl-CoA <=> (S)-3-Hydroxydodecanoyl-CoA. (S)-3-Hydroxydodecanoyl-CoA <=> 2-trans-Dodecenoyl-CoA + H2O (R04170, EC 4.2.1.17). Catalysed by 3-hydroxyacyl-CoA dehydrogenase / enoyl-CoA hydratase / 3-hydroxybutyryl-CoA epimerase: Nhal_2077, Nhal_2479.
11) (S)-3-Hydroxydodecanoyl-CoA <=> 3-Oxododecanoyl-CoA. (S)-3-Hydroxydodecanoyl-CoA + NAD+ <=> 3-Oxododecanoyl-CoA + NADH + H+ (R04741, EC 1.1.1.35). Catalysed by 3-hydroxyacyl-CoA dehydrogenase / enoyl-CoA hydratase / 3-hydroxybutyryl-CoA epimerase: Nhal_2077, Nhal_2479.
12) 3-Oxododecanoyl-CoA <=> Decanoyl-CoA + Acetyl-CoA. Decanoyl-CoA + Acetyl-CoA <=> CoA + 3-Oxododecanoyl-CoA (R04742, EC 2.3.1.16). Catalysed by acetyl-CoA acyltransferase: Nhal_2076.
13) Decanoyl-CoA <=> trans-Dec-2-enoyl-CoA. Decanoyl-CoA + FAD <=> trans-Dec-2-enoyl-CoA + FADH2 (R04754, EC 1.3.99.-). Catalysed by acyl-CoA dehydrogenase: Nhal_2075.
14) trans-Dec-2-enoyl-CoA <=> (S)-Hydroxydecanoyl-CoA. (S)-Hydroxydecanoyl-CoA <=> trans-Dec-2-enoyl-CoA + H2O (R04744, EC 4.2.1.17). Catalysed by 3-hydroxyacyl-CoA dehydrogenase / enoyl-CoA hydratase / 3-hydroxybutyryl-CoA epimerase: Nhal_2077, Nhal_2479.
15) (S)-Hydroxydecanoyl-CoA <=> 3-Oxodecanoyl-CoA. Reaction R04743. No gene is listed for this step.
16) 3-Oxodecanoyl-CoA <=> Octanoyl-CoA + Acetyl-CoA. Octanoyl-CoA + Acetyl-CoA <=> CoA + 3-Oxodecanoyl-CoA (R03778, EC 2.3.1.16). Catalysed by acetyl-CoA acyltransferase: Nhal_2076.
17) Octanoyl-CoA <=> trans-Oct-2-enoyl-CoA. Octanoyl-CoA + FAD <=> trans-Oct-2-enoyl-CoA + FADH2 (R03777, EC 1.3.99.-). Catalysed by acyl-CoA dehydrogenase: Nhal_2075.
18) trans-Oct-2-enoyl-CoA <=> (S)-3-Hydroxyoctanoyl-CoA. (S)-3-Hydroxyoctanoyl-CoA <=> trans-Oct-2-enoyl-CoA + H2O (R04746, EC 4.2.1.17). Catalysed by 3-hydroxyacyl-CoA dehydrogenase / enoyl-CoA hydratase / 3-hydroxybutyryl-CoA epimerase: Nhal_2077, Nhal_2479.
19) (S)-3-Hydroxyoctanoyl-CoA <=> 3-Oxooctanoyl-CoA. (S)-3-Hydroxyoctanoyl-CoA + NAD+ <=> 3-Oxooctanoyl-CoA + NADH + H+ (R04745, EC 1.1.1.35). Catalysed by 3-hydroxyacyl-CoA dehydrogenase / enoyl-CoA hydratase / 3-hydroxybutyryl-CoA epimerase: Nhal_2077, Nhal_2479.
20) 3-Oxooctanoyl-CoA <=> Hexanoyl-CoA + Acetyl-CoA. Hexanoyl-CoA + Acetyl-CoA <=> CoA + 3-Oxooctanoyl-CoA (R04747, EC 2.3.1.16). Catalysed by acetyl-CoA acyltransferase: Nhal_2076.
21) Hexanoyl-CoA <=> trans-Hex-2-enoyl-CoA. Hexanoyl-CoA + FAD <=> trans-Hex-2-enoyl-CoA + FADH2 (R04751, EC 1.3.99.-). Catalysed by acyl-CoA dehydrogenase: Nhal_2075.
22) trans-Hex-2-enoyl-CoA <=> (S)-Hydroxyhexanoyl-CoA. (S)-Hydroxyhexanoyl-CoA <=> trans-Hex-2-enoyl-CoA + H2O (R04749, EC 4.2.1.17). Catalysed by 3-hydroxyacyl-CoA dehydrogenase / enoyl-CoA hydratase / 3-hydroxybutyryl-CoA epimerase: Nhal_2077, Nhal_2479.
23) (S)-Hydroxyhexanoyl-CoA <=> 3-Oxohexanoyl-CoA. (S)-Hydroxyhexanoyl-CoA + NAD+ <=> 3-Oxohexanoyl-CoA + NADH + H+ (R04748, EC 1.1.1.35). Catalysed by 3-hydroxyacyl-CoA dehydrogenase / enoyl-CoA hydratase / 3-hydroxybutyryl-CoA epimerase: Nhal_2077, Nhal_2479.
24) 3-Oxohexanoyl-CoA <=> Butanoyl-CoA + Acetyl-CoA. Acetyl-CoA + Butanoyl-CoA <=> CoA + 3-Oxohexanoyl-CoA (R01177, EC 2.3.1.16, 2.3.1.9). Catalysed by acetyl-CoA C-acetyltransferase: Nhal_2480, Nhal_2498; acetyl-CoA acyltransferase: Nhal_2076.
25) Butanoyl-CoA <=> Crotonoyl-CoA. Butanoyl-CoA + FAD <=> FADH2 + Crotonoyl-CoA (R01175, EC 1.3.99.-). Catalysed by acyl-CoA dehydrogenase: Nhal_2075.
26) Crotonoyl-CoA <=> (S)-3-Hydroxybutanoyl-CoA. (S)-3-Hydroxybutanoyl-CoA <=> Crotonoyl-CoA + H2O (R03026, EC 4.2.1.17). Catalysed by 3-hydroxyacyl-CoA dehydrogenase / enoyl-CoA hydratase / 3-hydroxybutyryl-CoA epimerase: Nhal_2077, Nhal_2479.
27) (S)-3-Hydroxybutanoyl-CoA <=> Acetoacetyl-CoA. (S)-3-Hydroxybutanoyl-CoA + NAD+ <=> Acetoacetyl-CoA + NADH + H+ (R01975, EC 1.1.1.35). Catalysed by 3-hydroxyacyl-CoA dehydrogenase / enoyl-CoA hydratase / 3-hydroxybutyryl-CoA epimerase: Nhal_2077, Nhal_2479.
28) Acetoacetyl-CoA <=> Acetyl-CoA. 2 Acetyl-CoA <=> CoA + Acetoacetyl-CoA (R00238, EC 2.3.1.16, 2.3.1.9). Catalysed by acetyl-CoA C-acetyltransferase: Nhal_2480, Nhal_2498; acetyl-CoA acyltransferase: Nhal_2076.

Reductive pentose phosphate cycle (Calvin cycle) (module M00165, complete in this genome)
1) CO2 + D-Ribulose 1,5-bisphosphate <=> 3-Phospho-D-glycerate. D-Ribulose 1,5-bisphosphate + CO2 + H2O <=> 2 3-Phospho-D-glycerate (R00024, EC 4.1.1.39). Catalysed by ribulose-bisphosphate carboxylase large chain: Nhal_3435, Nhal_3442; ribulose-bisphosphate carboxylase small chain: Nhal_3436, Nhal_3443.
2) 3-Phospho-D-glycerate <=> 3-Phospho-D-glyceroyl phosphate. ATP + 3-Phospho-D-glycerate <=> ADP + 3-Phospho-D-glyceroyl phosphate (R01512, EC 2.7.2.3). Catalysed by phosphoglycerate kinase: Nhal_3448.
3) 3-Phospho-D-glyceroyl phosphate <=> D-Glyceraldehyde 3-phosphate. D-Glyceraldehyde 3-phosphate + Orthophosphate + NAD+ <=> 3-Phospho-D-glyceroyl phosphate + NADH + H+ (R01061, EC 1.2.1.12). Catalysed by glyceraldehyde 3-phosphate dehydrogenase (phosphorylating): Nhal_3449.
4) D-Glyceraldehyde 3-phosphate <=> Glycerone phosphate (R01015, EC 5.3.1.1). Catalysed by triosephosphate isomerase (TIM): Nhal_3702.
5) D-Glyceraldehyde 3-phosphate + Glycerone phosphate <=> D-Fructose 1,6-bisphosphate. D-Fructose 1,6-bisphosphate <=> Glycerone phosphate + D-Glyceraldehyde 3-phosphate (R01068, EC 4.1.2.13). Catalysed by fructose-bisphosphate aldolase, class II: Nhal_3446; fructose-bisphosphate aldolase, class I: Nhal_1350.
6) D-Fructose 1,6-bisphosphate <=> D-Fructose 6-phosphate. D-Fructose 1,6-bisphosphate + H2O <=> D-Fructose 6-phosphate + Orthophosphate (R00762, EC 3.1.3.11). Catalysed by fructose-1,6-bisphosphatase I: Nhal_0011.
7) D-Fructose 6-phosphate + D-Glyceraldehyde 3-phosphate <=> D-Erythrose 4-phosphate + D-Xylulose 5-phosphate (R01067, EC 2.2.1.1). Catalysed by transketolase: Nhal_1585, Nhal_3450.
8) D-Erythrose 4-phosphate + Glycerone phosphate <=> Sedoheptulose 1,7-bisphosphate. Sedoheptulose 1,7-bisphosphate <=> Glycerone phosphate + D-Erythrose 4-phosphate (R01829, EC 4.1.2.13). Catalysed by fructose-bisphosphate aldolase, class II: Nhal_3446; fructose-bisphosphate aldolase, class I: Nhal_1350.
9) From the product of step 7: D-Erythrose 4-phosphate + D-Fructose 6-phosphate <=> Sedoheptulose 7-phosphate + D-Glyceraldehyde 3-phosphate. Sedoheptulose 7-phosphate + D-Glyceraldehyde 3-phosphate <=> D-Erythrose 4-phosphate + D-Fructose 6-phosphate (R08575, EC 2.2.1.2). Catalysed by transaldolase: Nhal_2853, Nhal_2961.
10) From the product of step 8: Sedoheptulose 1,7-bisphosphate <=> Sedoheptulose 7-phosphate. Reaction R01845. No gene is listed for this step.
11) Sedoheptulose 7-phosphate + D-Glyceraldehyde 3-phosphate <=> D-Ribose 5-phosphate + D-Xylulose 5-phosphate (R01641, EC 2.2.1.1). Catalysed by transketolase: Nhal_1585, Nhal_3450.
12) D-Ribose 5-phosphate <=> D-Ribulose 5-phosphate (R01056, EC 5.3.1.6). Catalysed by ribose 5-phosphate isomerase A: Nhal_0535.
13) From the product of step 11: D-Xylulose 5-phosphate <=> D-Ribulose 5-phosphate. D-Ribulose 5-phosphate <=> D-Xylulose 5-phosphate (R01529, EC 5.1.3.1). Catalysed by ribulose-phosphate 3-epimerase: Nhal_0686.
14) D-Ribulose 5-phosphate <=> D-Ribulose 1,5-bisphosphate. ATP + D-Ribulose 5-phosphate <=> ADP + D-Ribulose 1,5-bisphosphate (R01523, EC 2.7.1.19). Catalysed by phosphoribulokinase: Nhal_3465.

Tetrahydrofolate biosynthesis, GTP => THF (module M00126, complete in this genome)
1) GTP <=> Formamidopyrimidine nucleoside triphosphate. GTP + H2O <=> Formamidopyrimidine nucleoside triphosphate (R00428, EC 3.5.4.16). Catalysed by GTP cyclohydrolase IA: Nhal_1382; GTP cyclohydrolase IB: Nhal_2796.
2) Formamidopyrimidine nucleoside triphosphate <=> 2,5-Diaminopyrimidine nucleoside triphosphate. Formamidopyrimidine nucleoside triphosphate + H2O <=> 2,5-Diaminopyrimidine nucleoside triphosphate + Formate (R05046, EC 3.5.4.16). Catalysed by GTP cyclohydrolase IA: Nhal_1382; GTP cyclohydrolase IB: Nhal_2796.
3) 2,5-Diaminopyrimidine nucleoside triphosphate <=> 2,5-Diamino-6-(5'-triphosphoryl-3',4'-trihydroxy-2'-oxopentyl)-amino-4-oxopyrimidine (R05048, EC 3.5.4.16). Catalysed by GTP cyclohydrolase IA: Nhal_1382; GTP cyclohydrolase IB: Nhal_2796.
4) 2,5-Diamino-6-(5'-triphosphoryl-3',4'-trihydroxy-2'-oxopentyl)-amino-4-oxopyrimidine <=> 7,8-Dihydroneopterin 3'-triphosphate. 7,8-Dihydroneopterin 3'-triphosphate + H2O <=> 2,5-Diamino-6-(5'-triphosphoryl-3',4'-trihydroxy-2'-oxopentyl)-amino-4-oxopyrimidine (R04639, EC 3.5.4.16). Catalysed by GTP cyclohydrolase IA: Nhal_1382; GTP cyclohydrolase IB: Nhal_2796.
5) 7,8-Dihydroneopterin 3'-triphosphate <=> Dihydroneopterin phosphate. Reaction R04638. No gene is listed for this step.
6) Dihydroneopterin phosphate <=> 7,8-Dihydroneopterin. Reaction R04621. No gene is listed for this step.
- Alternative to steps 5-6: 7,8-Dihydroneopterin 3'-triphosphate <=> 7,8-Dihydroneopterin. 7,8-Dihydroneopterin 3'-triphosphate + 3 H2O <=> 7,8-Dihydroneopterin + 3 Orthophosphate (R04620, EC 3.1.3.1). Catalysed by alkaline phosphatase D: Nhal_2102.
7) 7,8-Dihydroneopterin <=> 6-(Hydroxymethyl)-7,8-dihydropterin. 7,8-Dihydroneopterin <=> Glycolaldehyde + 6-(Hydroxymethyl)-7,8-dihydropterin (R03504, EC 4.1.2.25). Catalysed by 7,8-dihydroneopterin aldolase/epimerase/oxygenase: Nhal_0031.
8) 6-(Hydroxymethyl)-7,8-dihydropterin <=> 6-Hydroxymethyl-7,8-dihydropterin diphosphate. ATP + 6-(Hydroxymethyl)-7,8-dihydropterin <=> AMP + 6-Hydroxymethyl-7,8-dihydropterin diphosphate (R03503, EC 2.7.6.3). Catalysed by 2-amino-4-hydroxy-6-hydroxymethyldihydropteridine diphosphokinase: Nhal_0030, Nhal_1071.
9) From the product of step 7: 6-(Hydroxymethyl)-7,8-dihydropterin <=> Dihydropteroate. 6-(Hydroxymethyl)-7,8-dihydropterin + 4-Aminobenzoate <=> Dihydropteroate + H2O (R03066, EC 2.5.1.15). Catalysed by dihydropteroate synthase: Nhal_3704.
10) From the product of step 8: 6-Hydroxymethyl-7,8-dihydropterin diphosphate <=> Dihydropteroate. 6-Hydroxymethyl-7,8-dihydropterin diphosphate + 4-Aminobenzoate <=> Diphosphate + Dihydropteroate (R03067, EC 2.5.1.15). Catalysed by dihydropteroate synthase: Nhal_3704.
11) Dihydropteroate <=> Dihydrofolate. ATP + Dihydropteroate + L-Glutamate <=> ADP + Orthophosphate + Dihydrofolate (R02237, EC 6.3.2.12, 6.3.2.17). Catalysed by dihydrofolate synthase / folylpolyglutamate synthase: Nhal_1972.
12) Dihydrofolate <=> Tetrahydrofolate. Tetrahydrofolate + NAD+ <=> Dihydrofolate + NADH + H+ (R00936, EC 1.5.1.3). Catalysed by dihydrofolate reductase: Nhal_3903. Alternatively: Tetrahydrofolate + NADP+ <=> Dihydrofolate + NADPH + H+ (R00939, EC 1.5.1.3). Catalysed by dihydrofolate reductase: Nhal_3903.

Pentose phosphate pathway (Pentose phosphate cycle) (module M00004, complete in this genome)
1) beta-D-Glucose 6-phosphate <=> D-Glucono-1,5-lactone 6-phosphate. beta-D-Glucose 6-phosphate + NADP+ <=> D-Glucono-1,5-lactone 6-phosphate + NADPH + H+ (R02736, EC 1.1.1.363, 1.1.1.49). Catalysed by glucose-6-phosphate 1-dehydrogenase: Nhal_2215, Nhal_2848. Alternatively: beta-D-Glucose 6-phosphate + NAD+ <=> D-Glucono-1,5-lactone 6-phosphate + NADH + H+ (R10907, EC 1.1.1.363). Catalysed by glucose-6-phosphate 1-dehydrogenase: Nhal_2215, Nhal_2848.
2) D-Glucono-1,5-lactone 6-phosphate <=> 6-Phospho-D-gluconate. D-Glucono-1,5-lactone 6-phosphate + H2O <=> 6-Phospho-D-gluconate (R02035, EC 3.1.1.31). Catalysed by 6-phosphogluconolactonase: Nhal_3051.
3) 6-Phospho-D-gluconate <=> D-Ribulose 5-phosphate. 6-Phospho-D-gluconate + NADP+ <=> D-Ribulose 5-phosphate + CO2 + NADPH + H+ (R01528, EC 1.1.1.44). Catalysed by 6-phosphogluconate dehydrogenase: Nhal_2849. Alternatively: 6-Phospho-D-gluconate + NAD+ <=> D-Ribulose 5-phosphate + CO2 + NADH + H+ (R10221, EC 1.1.1.343). Catalysed by 6-phosphogluconate dehydrogenase: Nhal_2849.
4) D-Ribulose 5-phosphate <=> D-Xylulose 5-phosphate. Reaction R01529 (Nhal_0686), as in step 13 of module M00165.
5) From the product of step 3: D-Ribulose 5-phosphate <=> D-Ribose 5-phosphate. Reaction R01056 (Nhal_0535), as in step 12 of module M00165.
6) D-Ribose 5-phosphate + D-Xylulose 5-phosphate <=> Sedoheptulose 7-phosphate + D-Glyceraldehyde 3-phosphate. Reaction R01641 (Nhal_1585, Nhal_3450), as in step 11 of module M00165.
7) Sedoheptulose 7-phosphate + D-Glyceraldehyde 3-phosphate <=> D-Erythrose 4-phosphate + D-Fructose 6-phosphate. Reaction R08575 (Nhal_2853, Nhal_2961), as in step 9 of module M00165.
8) D-Erythrose 4-phosphate + D-Xylulose 5-phosphate <=> D-Fructose 6-phosphate + D-Glyceraldehyde 3-phosphate. Reaction R01067 (Nhal_1585, Nhal_3450), as in step 7 of module M00165.
9) D-Fructose 6-phosphate <=> alpha-D-Glucose 6-phosphate. alpha-D-Glucose 6-phosphate <=> D-Fructose 6-phosphate (R13199, EC 5.3.1.9). Catalysed by glucose-6-phosphate isomerase: Nhal_1096.
10) alpha-D-Glucose 6-phosphate <=> beta-D-Glucose 6-phosphate (R02739, EC 5.3.1.9). Catalysed by glucose-6-phosphate isomerase: Nhal_1096.

Citrate cycle (TCA cycle, Krebs cycle) (module M00009, complete in this genome)
1) Acetyl-CoA + Oxaloacetate <=> Citrate. Citrate + CoA <=> Acetyl-CoA + H2O + Oxaloacetate (R00351, EC 2.3.3.1, 2.3.3.5). Catalysed by citrate synthase: Nhal_0580, Nhal_1402; 2-methylcitrate synthase: Nhal_0580, Nhal_1207.
2) Citrate <=> Isocitrate. Citrate <=> cis-Aconitate + H2O (R01325, EC 4.2.1.3). Catalysed by aconitate hydratase: Nhal_1482; aconitate hydratase 2 / 2-methylisocitrate dehydratase: Nhal_2787. Then: Isocitrate <=> cis-Aconitate + H2O (R01900, EC 4.2.1.3). Catalysed by aconitate hydratase: Nhal_1482; aconitate hydratase 2 / 2-methylisocitrate dehydratase: Nhal_2787. Alternatively: Citrate <=> Isocitrate (R01324, EC 4.2.1.3). Catalysed by aconitate hydratase: Nhal_1482; aconitate hydratase 2 / 2-methylisocitrate dehydratase: Nhal_2787.
3) Isocitrate <=> 2-Oxoglutarate. Isocitrate + NADP+ <=> Oxalosuccinate + NADPH + H+ (R01899, EC 1.1.1.42). Catalysed by isocitrate dehydrogenase: Nhal_2539. Then: Oxalosuccinate <=> 2-Oxoglutarate + CO2 (R00268, EC 1.1.1.42). Catalysed by isocitrate dehydrogenase: Nhal_2539. Alternatively: Isocitrate + NADP+ <=> 2-Oxoglutarate + CO2 + NADPH + H+ (R00267, EC 1.1.1.42). Catalysed by isocitrate dehydrogenase: Nhal_2539.
4) 2-Oxoglutarate + Enzyme N6-(lipoyl)lysine => [Dihydrolipoyllysine-residue succinyltransferase] S-succinyldihydrolipoyllysine. 2-Oxoglutarate + Thiamin diphosphate <=> 3-Carboxy-1-hydroxypropyl-ThPP + CO2 (R00621, EC 1.2.4.2). Catalysed by 2-oxoglutarate dehydrogenase E1 component: Nhal_0099. Then: 3-Carboxy-1-hydroxypropyl-ThPP + Enzyme N6-(lipoyl)lysine <=> [Dihydrolipoyllysine-residue succinyltransferase] S-succinyldihydrolipoyllysine + Thiamin diphosphate (R03316, EC 1.2.4.2). Catalysed by 2-oxoglutarate dehydrogenase E1 component: Nhal_0099. Alternatively: 2-Oxoglutarate + Enzyme N6-(lipoyl)lysine <=> [Dihydrolipoyllysine-residue succinyltransferase] S-succinyldihydrolipoyllysine + CO2 (R01700, EC 1.2.4.2). Catalysed by 2-oxoglutarate dehydrogenase E1 component: Nhal_0099.
5) [Dihydrolipoyllysine-residue succinyltransferase] S-succinyldihydrolipoyllysine => Succinyl-CoA + Enzyme N6-(dihydrolipoyl)lysine. Succinyl-CoA + Enzyme N6-(dihydrolipoyl)lysine <=> CoA + [Dihydrolipoyllysine-residue succinyltransferase] S-succinyldihydrolipoyllysine (R02570, EC 2.3.1.61). Catalysed by 2-oxoglutarate dehydrogenase E2 component (dihydrolipoamide succinyltransferase): Nhal_0100.
6) Enzyme N6-(dihydrolipoyl)lysine <=> Enzyme N6-(lipoyl)lysine. Enzyme N6-(dihydrolipoyl)lysine + NAD+ <=> Enzyme N6-(lipoyl)lysine + NADH + H+ (R07618, EC 1.8.1.4). Catalysed by dihydrolipoyl dehydrogenase: Nhal_0101, Nhal_2782, Nhal_2902.
7) Succinyl-CoA <=> Succinate. ATP + Succinate + CoA <=> ADP + Orthophosphate + Succinyl-CoA (R00405, EC 6.2.1.5). Catalysed by succinyl-CoA synthetase alpha subunit: Nhal_0589; succinyl-CoA synthetase beta subunit: Nhal_0588.
8) Succinate <=> Fumarate. Quinone + Succinate <=> Hydroquinone + Fumarate (R02164, EC 1.3.5.1). Catalysed by succinate dehydrogenase flavoprotein subunit: Nhal_0708; succinate dehydrogenase iron-sulfur subunit: Nhal_0709; succinate dehydrogenase cytochrome b subunit: Nhal_0706; succinate dehydrogenase membrane anchor subunit: Nhal_0707.
9) Fumarate <=> (S)-Malate. (S)-Malate <=> Fumarate + H2O (R01082, EC 4.2.1.2). Catalysed by fumarate hydratase, class II: Nhal_3131.
10) (S)-Malate <=> Oxaloacetate. (S)-Malate + NAD+ <=> Oxaloacetate + NADH + H+ (R00342, EC 1.1.1.37). Catalysed by malate dehydrogenase: Nhal_0324.

Valine/isoleucine biosynthesis, pyruvate => valine / 2-oxobutanoate => isoleucine (module M00019, complete in this genome)
1) Pyruvate <=> (S)-2-Acetolactate. (S)-2-Acetolactate + CO2 <=> 2 Pyruvate (R00226, EC 2.2.1.6). Catalysed by acetolactate synthase I/II/III large subunit: Nhal_0655, Nhal_1401; acetolactate synthase I/III small subunit: Nhal_0656.
2) (S)-2-Acetolactate <=> 3-Hydroxy-3-methyl-2-oxobutanoic acid (R05071, EC 1.1.1.86). Catalysed by ketol-acid reductoisomerase: Nhal_0657.
3) 3-Hydroxy-3-methyl-2-oxobutanoic acid => (R)-2,3-Dihydroxy-3-methylbutanoate. (R)-2,3-Dihydroxy-3-methylbutanoate + NADP+ <=> 3-Hydroxy-3-methyl-2-oxobutanoic acid + NADPH + H+ (R04440, EC 1.1.1.86). Catalysed by ketol-acid reductoisomerase: Nhal_0657.
- Alternative to steps 2-3: (S)-2-Acetolactate => (R)-2,3-Dihydroxy-3-methylbutanoate. (R)-2,3-Dihydroxy-3-methylbutanoate + NADP+ <=> (S)-2-Acetolactate + NADPH + H+ (R04439, EC 1.1.1.86). Catalysed by ketol-acid reductoisomerase: Nhal_0657.
4) (R)-2,3-Dihydroxy-3-methylbutanoate <=> 3-Methyl-2-oxobutanoic acid. (R)-2,3-Dihydroxy-3-methylbutanoate <=> 3-Methyl-2-oxobutanoic acid + H2O (R04441, EC 4.2.1.9). Catalysed by dihydroxy-acid dehydratase: Nhal_3274.
5) 3-Methyl-2-oxobutanoic acid <=> L-Valine. L-Valine + 2-Oxoglutarate <=> 3-Methyl-2-oxobutanoic acid + L-Glutamate (R01214, EC 2.6.1.42). Catalysed by branched-chain amino acid aminotransferase: Nhal_0174.
6) New starting compound: 2-Oxobutanoate <=> (S)-2-Aceto-2-hydroxybutanoate. Pyruvate + 2-Oxobutanoate <=> (S)-2-Aceto-2-hydroxybutanoate + CO2 (R08648, EC 2.2.1.6). Catalysed by acetolactate synthase I/II/III large subunit: Nhal_0655, Nhal_1401; acetolactate synthase I/III small subunit: Nhal_0656.
7) (S)-2-Aceto-2-hydroxybutanoate <=> (R)-3-Hydroxy-3-methyl-2-oxopentanoate (R05069, EC 1.1.1.86). Catalysed by ketol-acid reductoisomerase: Nhal_0657.
8) (R)-3-Hydroxy-3-methyl-2-oxopentanoate => (R)-2,3-Dihydroxy-3-methylpentanoate. (R)-2,3-Dihydroxy-3-methylpentanoate + NADP+ <=> (R)-3-Hydroxy-3-methyl-2-oxopentanoate + NADPH + H+ (R05068, EC 1.1.1.86). Catalysed by ketol-acid reductoisomerase: Nhal_0657.
